Metabolism of xenobiotics by cytochrome P450 in Longicatena caecimuris
Subsystem of 1796635.16 (emmamglass/ProbioticsAndWomensHealth), a genome-scale metabolic model of Longicatena caecimuris. It holds 20 reactions and 3 genes.
The model file names no subsystems; reactions are grouped by the subsystem or pathway that their identifiers have in BiGG, VMH, KEGG or MetaCyc, so a group may be only a fragment of its pathway.
Gene identifiers with a prefix, such as sar:SAR0971, appear to be sequence matches in KEGG and can belong to other species.

1. glutathione-S-transferase (rxn16246_c), EC 2.5.1.18
   2,3-Epoxyaflatoxin B1 + GSH ⇌ Aflatoxin B1exo-8,9-epoxide-GSH  (cytosol)
   Genes: sar:SAR0971

2. 1,1-Dichloroethylene-Epoxide:Glutathione S-(Chloroepoxyethyl)Transferase [2-(S-Glutathionyl)Acetyl-Chloride-Forming] (rxn04895_c), EC 2.5.1.18
   2,2-Dichlorooxirane + GSH ⇌ 2-(S-Glutathionyl)acetyl chloride + H+ + Cl-  (cytosol)
   Genes: sar:SAR0971

3. Trichloroethene:Glutathione S-(1,2-Dichlorovinyl)Transferase (rxn04903_c), EC 2.5.1.18
   TCE + GSH ⇌ DCVG + H+ + Cl-  (cytosol)
   Genes: sar:SAR0971

4. 2-(S-Glutathionyl)Acetyl-Chloride:Glutathione 2-(S-Glutathionyl)Acetyltransferase (rxn07181_c), EC 2.5.1.18
   GSH + 2-(S-Glutathionyl)acetyl chloride ⇌ 2-(S-Glutathionyl)acetyl glutathione + H+ + Cl-  (cytosol)
   Genes: sar:SAR0971

5. Chloroacetyl-Chloride:Glutathione S-Chloroacetyltransferase (rxn04896_c), EC 2.5.1.18
   Chloroacetyl chloride + GSH ⇌ S-(2-Chloroacetyl)glutathione + H+ + Cl-  (cytosol)
   Genes: sar:SAR0971

6. 1-Nitro-5-Hydroxy-6-Glutathionyl-5,6-Dihydronaphthalene Glutathione-Lyase (Epoxide-Forming) (rxn04832_c), EC 2.5.1.18
   1-Nitronaphthalene-5,6-oxide + GSH ⇌ 1-Nitro-5-hydroxy-6-glutathionyl-5,6-dihydronaphthalene  (cytosol)
   Genes: sar:SAR0971

7. 1-Nitro-7-Hydroxy-8-Glutathionyl-7,8-Dihydronaphthalene Glutathione-Lyase (Epoxide-Forming) (rxn04830_c), EC 2.5.1.18
   1-Nitronaphthalene-7,8-oxide + GSH ⇌ 1-Nitro-7-hydroxy-8-glutathionyl-7,8-dihydronaphthalene  (cytosol)
   Genes: sar:SAR0971

8. 2,3-Dihydro-2-S-Glutathionyl-3-Hydroxy Bromobenzene Glutathione-Lyase (Epoxide-Forming) (rxn04873_c), EC 2.5.1.18
   Bromobenzene-2,3-oxide + GSH ⇌ 2,3-Dihydro-2-S-glutathionyl-3-hydroxy bromobenzene  (cytosol)
   Genes: sar:SAR0971

9. 7,8-dihydro-7-hydroxy-8-S-glutathionyl-benzo[a]pyrene hydrolase (rxn15652_c), EC 2.5.1.18
   Benzo[a]pyrene-cis-7,8-dihydrodiol + GSH ⇌ 7,8-Dihydro-7-hydroxy-8-S-glutathionyl-benzo[a]pyrene + H2O  (cytosol)
   Genes: sar:SAR0971

10. (1S)-Hydroxy-(2S)-Glutathionyl-1,2-Dihydronaphthalene Glutathione-Lyase (Epoxide-Forming) (rxn04811_c), EC 2.5.1.18
   (1S,2R)-Naphthalene epoxide + GSH ⇌ (1S)-Hydroxy-(2S)-glutathionyl-1,2-dihydronaphthalene  (cytosol)
   Genes: sar:SAR0971

11. S-(2,2-Dichloro-1-Hydroxy)Ethyl-Glutathione 2,2-Dichloroacetaldehyde-Lyase (Glutathione-Forming) (rxn04894_c), EC 2.5.1.18
   2,2-Dichloroacetaldehyde + GSH ⇌ S-(2,2-Dichloro-1-hydroxy)ethyl glutathione  (cytosol)
   Genes: sar:SAR0971

12. 4,5-Dihydro-4-Hydroxy-5-S-Glutathionyl-Benzo[A]Pyrene Glutathione-Lyase (Epoxide-Forming) (rxn04886_c), EC 2.5.1.18
   Benzo[a]pyrene-4,5-oxide + GSH ⇌ 4,5-Dihydro-4-hydroxy-5-S-glutathionyl-benzo[a]pyrene  (cytosol)
   Genes: sar:SAR0971

13. 2-Bromoacetaldehyde:Glutathione S-(Formylmethyl)Transferase (rxn31883_c), EC 2.5.1.18
   2-Bromoacetaldehyde + GSH ⇌ HBr + S-(Formylmethyl)glutathione + H+  (cytosol)
   Genes: sar:SAR0971

14. 1,2-Dibromoethane:Glutathione Ethylenetransferase (rxn32152_c), EC 2.5.1.18
   1,2-Dibromoethane + GSH ⇌ Glutathione episulfonium ion + H+ + 2 HBr  (cytosol)
   Genes: sar:SAR0971

15. (1R)-Glutathionyl-(2R)-Hydroxy-1,2-Dihydronaphthalene Glutathione-Lyase (Epoxide-Forming) (rxn04810_c), EC 2.5.1.18
   GSH + (1S,2R)-Naphthalene epoxide ⇌ (1R)-Glutathionyl-(2R)-hydroxy-1,2-dihydronaphthalene  (cytosol)
   Genes: sar:SAR0971

16. 3,4-Dihydro-3-Hydroxy-4-S-Glutathionyl Bromobenzene Glutathione-Lyase (Epoxide-Forming) (rxn04872_c), EC 2.5.1.18
   Bromobenzene-3,4-oxide + GSH ⇌ 3,4-Dihydro-3-hydroxy-4-S-glutathionyl bromobenzene  (cytosol)
   Genes: sar:SAR0971

17. 1-Nitro-5-Glutathionyl-6-Hydroxy-5,6-Dihydronaphthalene Glutathione-Lyase (Epoxide-Forming) (rxn04833_c), EC 2.5.1.18
   GSH + 1-Nitronaphthalene-5,6-oxide ⇌ 1-Nitro-5-glutathionyl-6-hydroxy-5,6-dihydronaphthalene  (cytosol)
   Genes: sar:SAR0971

18. (1R)-Hydroxy-(2R)-Glutathionyl-1,2-Dihydronaphthalene Glutathione-Lyase (Epoxide-Forming) (rxn04809_c), EC 2.5.1.18
   (1R,2S)-Naphthalene epoxide + GSH ⇌ (1R)-Hydroxy-(2R)-glutathionyl-1,2-dihydronaphthalene  (cytosol)
   Genes: sar:SAR0971

19. 1-Nitro-7-Glutathionyl-8-Hydroxy-7,8-Dihydronaphthalene Glutathione-Lyase (Epoxide-Forming) (rxn04831_c), EC 2.5.1.18
   GSH + 1-Nitronaphthalene-7,8-oxide ⇌ 1-Nitro-7-glutathionyl-8-hydroxy-7,8-dihydronaphthalene  (cytosol)
   Genes: sar:SAR0971

20. 1,2-Dihydronaphthalene-1,2-diol dehydrogenase (rxn32876_c), EC 1.3.1.20
   1,2-Dihydronaphthalene-1,2-diol + NADP → 1,2-Naphthalenediol + NADPH + H+  (cytosol)
   Genes: pta:HPL003_12505 or ppy:PPE_00921

Genes: sar:SAR0971, pta:HPL003_12505, ppy:PPE_00921